Rhodosporidium toruloides-GEM_v1.3.0 (ranaabarghout/kinGEMs): Vitamin B6 metabolism
Organism: Rhodotorula toruloides NP11
9 reactions and 5 genes.
The model file names no subsystems; reactions are grouped by the subsystem or pathway that their identifiers have in BiGG, VMH, KEGG or MetaCyc, so a group may be only a fragment of its pathway.

- 4-(phosphonooxy)-L-threonine + H2O → 4-hydroxy-L-threonine + phosphate in the cytoplasm. 4-hydroxy-L-threonine synthase (EC 4.2.3.1), encoded by RHTO_03928. Included by getModelFromHomology
- 3-phospho-hydroxypyruvate + L-glutamate → 2-oxoglutarate + 3-phospho-serine in the cytoplasm. phosphoserine transaminase (EC 2.6.1.52), encoded by RHTO_03027. Included by getModelFromHomology
- H2O + oxygen + pyridoxamine 5'-phosphate → ammonium + hydrogen peroxide + pyridoxal 5'-phosphate in the cytoplasm. pyridoxamine 5'-phosphate oxidase (EC 1.4.3.5), encoded by RHTO_03660. Included by getModelFromHomology
- oxygen + pyridoxine → hydrogen peroxide + pyridoxal in the cytoplasm. pyridoxine oxidase (EC 1.4.3.5), encoded by RHTO_03660. Included by getModelFromHomology
- ammonium + 2 H2O + 0.5 oxygen + pyridoxal → 2 hydrogen peroxide + pyridoxamine in the cytoplasm. pyridoxal oxidase (EC 1.4.3.5), encoded by RHTO_03660. Included by getModelFromHomology
- H2O + O-phospho-L-homoserine → L-threonine + phosphate in the cytoplasm. threonine synthase (EC 4.2.3.1), encoded by RHTO_03928. Included by getModelFromHomology
- ATP + pyridoxine → ADP + H+ + pyridoxine 5'-phosphate in the cytoplasm. pyridoxine kinase (EC 2.7.1.35), encoded by RHTO_07984. Included by getModelFromHomology
- oxygen + pyridoxine 5'-phosphate → hydrogen peroxide + pyridoxal 5'-phosphate in the cytoplasm. pyridoxine 5'-phosphate oxidase (EC 1.4.3.5), encoded by RHTO_03660. Included by getModelFromHomology
- NADP(+) + pyridoxine → H+ + NADPH + pyridoxal in the cytoplasm. Pyridoxine:NADP+ 4-oxidoreductase (EC 1.1.1.65), encoded by RHTO_00556. Included by getModelFromHomology

Genes: RHTO_03928, RHTO_03027, RHTO_03660, RHTO_07984, RHTO_00556